Pathway: Butanoate metabolism - Corynebacterium sp. Z-1
KEGG pathway core00650
Organism: Corynebacterium sp. Z-1 (Prokaryotes > Bacteria > Actinomycetota > Corynebacterium)
Projected from a reference pathway through KEGG orthologs, so not all of it need apply to this organism.
Only part of this genome's gene assignments is listed here.
Class: Metabolism > Carbohydrate metabolism

## Reactions
  Acetyl-CoA <=> Acetoacetyl-CoA. 2 Acetyl-CoA <=> CoA + Acetoacetyl-CoA (R00238, EC 2.3.1.9). Catalysed by acetyl-CoA C-acetyltransferase: RIU96_10400, RIU96_11130.
  Acetoacetate <=> Acetoacetyl-CoA. Succinyl-CoA + Acetoacetate <=> Succinate + Acetoacetyl-CoA (R00410, EC 2.8.3.5). Catalysed by 3-oxoacid CoA-transferase subunit A: RIU96_04615; 3-oxoacid CoA-transferase subunit B: RIU96_04620.
  Pyruvate => (S)-2-Acetolactate. (S)-2-Acetolactate + CO2 <=> 2 Pyruvate (R00226, EC 2.2.1.6). Catalysed by acetolactate synthase I/III small subunit: ilvN (RIU96_07435).
